Sucrose Biosynthesis in an organism or community that the file does not name
Subsystem of Core_model_1_0_0_alpha (Subasree514/Flux_Simulations), a genome-scale metabolic model of an organism or community that the file does not name. It holds 6 reactions.

1. GLUC1PURIDYLTRANS-RXN:UTP--glucose-1-phosphate uridylyltransferase (GLUC1PURIDYLTRANS_RXN_c), EC 2.7.7.9
   UTP + H+ + GLC-1-P ⇌ PPi + UDP_GLUCOSE  (cytoplasm)

2. SUCROSE-PHOSPHATE-SYNTHASE-RXN:Sucrose-phosphate synthase (SUCROSE_PHOSPHATE_SYNTHASE_RXN_c), EC 2.4.1.14
   FRUCTOSE-6P + UDP_GLUCOSE → SUCROSE-6P + UDP + H+  (cytoplasm)

3. SUCROSE-PHOSPHATASE-RXN:Sucrose-phosphatase (SUCROSE_PHOSPHATASE_RXN_c), EC 3.1.3.24
   H2O + SUCROSE-6P → Pi + Sucrose  (cytoplasm)

4. MALTODEG-RXN:NIL (MALTODEG_RXN_c)
   MALTOSE ⇌ beta-D-Glucose + Heteroglycans  (cytoplasm)

5. PHOSPHOGLUCMUT-RXN:|Phosphoglucomutase| (PHOSPHOGLUCMUT_RXN_c), EC 5.4.2.2
   GLC-1-P ⇌ GLC-6-P  (cytoplasm)

6. PHOSPHOGLUCMUT-RXN:|Phosphoglucomutase| (PHOSPHOGLUCMUT_RXN_p), EC 5.4.2.2
   GLC-1-P ⇌ GLC-6-P  (plastid)